Riboflavin metabolism - Actinoplanes sp. SE50/110
KEGG pathway ase00740
Organism: Actinoplanes sp. SE50/110 (Prokaryotes > Bacteria > Actinomycetota > Actinoplanes)
Genes are placed on KEGG's reference pathway by orthology. The organism may not use every step.
Class: Metabolism > Metabolism of cofactors and vitamins

Riboflavin biosynthesis, plants and bacteria, GTP => riboflavin/FMN/FAD (module M00125, partly present)
Step 1: GTP => 2,5-Diamino-6-(5-phospho-D-ribosylamino)pyrimidin-4(3H)-one. GTP + 4 H2O <=> Formate + 2,5-Diamino-6-(5-phospho-D-ribosylamino)pyrimidin-4(3H)-one + 2 Orthophosphate (R00425, EC 3.5.4.25). Catalysed by GTP cyclohydrolase II: ribA (ACPL_3070), ribA (ACPL_676); 3,4-dihydroxy 2-butanone 4-phosphate synthase / GTP cyclohydrolase II: ribA (ACPL_6454).
Step 2: 2,5-Diamino-6-(5-phospho-D-ribosylamino)pyrimidin-4(3H)-one => 5-Amino-6-(5'-phosphoribosylamino)uracil. 2,5-Diamino-6-(5-phospho-D-ribosylamino)pyrimidin-4(3H)-one + H2O <=> 5-Amino-6-(5'-phosphoribosylamino)uracil + Ammonia (R03459, EC 3.5.4.26). Catalysed by diaminohydroxyphosphoribosylaminopyrimidine deaminase / 5-amino-6-(5-phosphoribosylamino)uracil reductase: ribG (ACPL_6456).
Step 3: 5-Amino-6-(5'-phosphoribosylamino)uracil => 5-Amino-6-(5'-phospho-D-ribitylamino)uracil. 5-Amino-6-(5'-phospho-D-ribitylamino)uracil + NADP+ <=> 5-Amino-6-(5'-phosphoribosylamino)uracil + NADPH + H+ (R03458, EC 1.1.1.193). Catalysed by diaminohydroxyphosphoribosylaminopyrimidine deaminase / 5-amino-6-(5-phosphoribosylamino)uracil reductase: ribG.
Step 4: 5-Amino-6-(5'-phospho-D-ribitylamino)uracil => 5-Amino-6-(1-D-ribitylamino)uracil. Reaction R07280. No gene is listed for this step.
Step 5: New starting compound: D-Ribulose 5-phosphate => L-3,4-Dihydroxybutan-2-one 4-phosphate. D-Ribulose 5-phosphate <=> L-3,4-Dihydroxybutan-2-one 4-phosphate + Formate (R07281, EC 4.1.99.12). Catalysed by 3,4-dihydroxy 2-butanone 4-phosphate synthase / GTP cyclohydrolase II: ribA.
Step 6: 5-Amino-6-(1-D-ribitylamino)uracil + L-3,4-Dihydroxybutan-2-one 4-phosphate => 6,7-Dimethyl-8-(D-ribityl)lumazine. 5-Amino-6-(1-D-ribitylamino)uracil + L-3,4-Dihydroxybutan-2-one 4-phosphate <=> 6,7-Dimethyl-8-(D-ribityl)lumazine + 2 H2O + Orthophosphate (R04457, EC 2.5.1.78). Catalysed by 6,7-dimethyl-8-ribityllumazine synthase: ribH (ACPL_6453).
Step 7: 6,7-Dimethyl-8-(D-ribityl)lumazine => Riboflavin. 2 6,7-Dimethyl-8-(D-ribityl)lumazine <=> Riboflavin + 5-Amino-6-(1-D-ribitylamino)uracil (R00066, EC 2.5.1.9). Catalysed by riboflavin synthase: ribC (ACPL_6455).
Step 8: Riboflavin => FMN. ATP + Riboflavin <=> ADP + FMN (R00549, EC 2.7.1.26). Catalysed by riboflavin kinase / FMN adenylyltransferase: ribF (ACPL_7206).
Step 9: FMN => FAD. ATP + FMN <=> Diphosphate + FAD (R00161, EC 2.7.7.2). Catalysed by riboflavin kinase / FMN adenylyltransferase: ribF.

Further reactions
* Reduced FMN => Dimethylbenzimidazole. Reduced FMN + Oxygen <=> Dimethylbenzimidazole + D-Erythrose 4-phosphate + H2O (R09083, EC 1.13.11.79). Catalysed by 5,6-dimethylbenzimidazole synthase: ACPL_4734.
* Dimethylallyl phosphate + Reduced FMN => Prenylated FMNH2. Dimethylallyl phosphate + Reduced FMN <=> Prenylated FMNH2 + Orthophosphate (R11225, EC 2.5.1.129). Catalysed by flavin prenyltransferase: ubiX (ACPL_413).
* FMN => Reduced FMN. Reduced FMN + NADP+ <=> FMN + NADPH + H+ (R05706, EC 1.5.1.38). Catalysed by FMN reductase: ACPL_2972, ACPL_6801.
